Pathway: Phenylalanine, tyrosine and tryptophan biosynthesis - Rickettsia prowazekii Breinl
KEGG pathway rpl00400
Organism: Rickettsia prowazekii Breinl (Prokaryotes > Bacteria > Alphaproteobacteria > Rickettsia)
Genes are placed on KEGG's reference pathway by orthology. The organism may not use every step.
Class: Metabolism > Amino acid metabolism

Reactions:
Phenylpyruvate <=> L-Phenylalanine. L-Phenylalanine + 2-Oxoglutarate <=> Phenylpyruvate + L-Glutamate (R00694, EC 2.6.1.1). Catalysed by aspartate aminotransferase: H375_5400.
3-(4-Hydroxyphenyl)pyruvate <=> L-Tyrosine. L-Tyrosine + 2-Oxoglutarate <=> 3-(4-Hydroxyphenyl)pyruvate + L-Glutamate (R00734, EC 2.6.1.1). Catalysed by aspartate aminotransferase: H375_5400.
